S47_minglc_871_04-11-2021 (andreas-wagner-uzh/community-assembly-2022): Folate biosynthesis
Organism: an organism or community that the file does not name
6 reactions.
The model file names no subsystems; reactions are grouped by the subsystem or pathway that their identifiers have in BiGG, VMH, KEGG or MetaCyc, so a group may be only a fragment of its pathway.

- 3 H2O + ahdt → 3 Phosphate + dhnpt in the cytosol. 2-Amino-4-hydroxy-6-(erythro-1,2,3-trihydroxypropyl), no gene assigned.
- dhnpt → gcald + 6-hydroxymethyl dihydropterin in the cytosol. 2-Amino-4-hydroxy-6-(D-erythro-1,2,3-trihydroxypropyl)-7,8-, no gene assigned.
- 4abz + 6-hydroxymethyl dihydropterin → H2O + dhpt in the cytosol. 2-Amino-4-hydroxy-6-hydroxymethyl-7,8-dihydropteridine:4-, no gene assigned.
- NADPH + H+ + 6-Pyruvoyltetrahydropterin → NADP + 6-Lactoyl-5,6,7,8-tetrahydropterin in the cytosol. 6-Lactoyl-5,6,7,8-tetrahydropterin:NADP+ 2'-oxidoreductase, no gene assigned.
- NADPH + H+ + Dihydrobiopterin ⇌ NADP + Tetrahydrobiopterin in the cytosol. NADPH:6,7-dihydropteridine oxidoreductase, no gene assigned.
- NADH + H+ + Dihydrobiopterin ⇌ NAD + Tetrahydrobiopterin in the cytosol. NADH:6,7-dihydropteridine oxidoreductase, no gene assigned.